AGORA2 Salmonella enterica subsp enterica serovar Newport str CVM 33953: Arginine and proline metabolism
Organism: Salmonella enterica subsp enterica serovar Newport str CVM 33953
46 reactions and 72 genes.

1. 1-Pyrroline-4-hydroxy-2-carboxylate aminohydrolase (decyclizing), EC 3.5.4.22
   1-Pyrroline-4-hydroxy-2-carboxylate + H2O + H+ <=> 2,5-Dioxopentanoate + Ammonium  (cytosol)
   Genes: SEEN953_RS31500
   MetaNetX MNXR93752

2. 5-deoxyadenosine nuclosidase
   5-Deoxyadenosine + H2O => 5-deoxyribose + Adenine  (cytosol)

3. acetylornithine transaminase, EC 2.6.1.11
   N(2)-acetyl-L-ornithine + 2-Oxoglutarate <=> 2-acetamido-5-oxopentanoate + L-glutamate  (cytosol)
   Genes: 789645.3.1347_7.peg
   MetaNetX MNXR30610

4. glutamate 5-kinase, EC 2.7.2.11
   ATP + L-glutamate => ADP + L-Glutamate 5-phosphate  (cytosol)
   Genes: 789645.3.1395.peg
   MetaNetX MNXR32778

5. Glutamate-5-semialdehyde dehydrogenase, reversible, EC 1.2.1.41
   L-Glutamate 5-phosphate + H+ + NADPH <=> L-Glutamate 5-semialdehyde + NADP+ + phosphate  (cytosol)
   Genes: 789645.3.1396.peg
   MetaNetX MNXR2454

6. ornithine transacetylase, EC 2.3.1.35
   N(2)-acetyl-L-ornithine + L-glutamate <=> N-acetyl-L-glutamate(2-) + Ornithine  (cytosol)
   Genes: 789645.3.1346.peg
   MetaNetX MNXR32051

7. acetylglutamate kinase, EC 2.7.2.8
   N-acetyl-L-glutamate(2-) + ATP => N-acetyl-L-gamma-glutamyl phosphate(3-) + ADP  (cytosol)
   Genes: (SEEN953_RS30815 or WP_001068659.1) or (SEEN953_RS30815 or WP_001068659.1)
   MetaNetX MNXR382

8. L-Arginine:glycine amidinotransferase
   4-Aminobutanoate + L-arginine <=> 4-Guanidinobutanoate + Ornithine  (cytosol)
   Genes: SEEN953_RS39985 or SEEN953_RS36135 or WP_000130175.1 or WP_001072435.1 or SEEN953_RS30755

9. 4-Guanidinobutanoate amidinohydrolase
   4-Guanidinobutanoate + H2O <=> 4-Aminobutanoate + Urea  (cytosol)
   Genes: SEEN953_RS27745 or WP_001180683.1

10. Adenosylmethionine Decarboxylase, EC 4.1.1.50
   S-Adenosyl-L-methionine + H+ => S-Adenosylmethioninamine + CO2  (cytosol)
   Genes: SEEN953_RS45155
   Rhea 15984; KEGG R00178; MetaNetX MNXR95455

11. allophanate hydrolase, EC 3.5.1.54
   Allophanate + H2O + 3 H+ => 2 CO2 + 2 Ammonium  (cytosol)
   Genes: SEEN953_RS42210 and SEEN953_RS42205
   MetaNetX MNXR81667

12. amidase, EC 3.5.1.4
   4-Guanidinobutanamide + H2O => 4-Guanidinobutanoate + Ammonium  (cytosol)
   Genes: SEEN953_RS32505 or SEEN953_RS30970
   MetaNetX MNXR81677

13. amidase, EC 3.5.1.4
   H2O + 2-Phenylacetamide => Ammonium + phenylacetate  (cytosol)
   Genes: SEEN953_RS32505 or SEEN953_RS30970
   MetaNetX MNXR81678

14. amidase, EC 3.5.1.4
   Acetamide + H2O => Acetate + Ammonium  (cytosol)
   Genes: SEEN953_RS32505 or SEEN953_RS30970
   MetaNetX MNXR81680

15. amidase, EC 3.5.1.4
   Acrylamide + H2O => acrylate + Ammonium  (cytosol)
   Genes: SEEN953_RS32505 or SEEN953_RS30970
   MetaNetX MNXR81681

16. Arginine deiminase, EC 3.5.3.6
   L-arginine + H2O => L-citrulline + Ammonium  (cytosol)
   Genes: (WP_000410844.1 or SEEN953_RS33160) or (SEEN953_RS33160 or WP_000410844.1)
   MetaNetX MNXR81722

17. arginine decarboxylase, EC 4.1.1.19
   L-arginine + H+ => agmatinium(2+) + CO2  (cytosol)
   Genes: SEEN953_RS43245 or SEEN953_RS26290 or (WP_001278580.1 or WP_000978690.1)
   MetaNetX MNXR778

18. agmatinase, EC 3.5.3.11
   agmatinium(2+) + H2O => Putrescine + Urea  (cytosol)
   Genes: WP_000105550.1 or SEEN953_RS26245
   MetaNetX MNXR558

19. Spermidine:putrescine 4-aminobutyltransferase
   Putrescine + Spermidine <=> trimethylenediaminium + Homospermidine  (cytosol)
   Genes: SEEN953_RS28945 or SEEN953_RS30705 or WP_000197216.1

20. Putrescine:putrescine 4-aminobutyltransferase (ammonia-forming)
   2 Putrescine <=> Homospermidine + Ammonium  (cytosol)
   Genes: SEEN953_RS28945 or SEEN953_RS30705 or WP_000197216.1

21. Putrescine Transaminase, EC 2.6.1.29
   2-Oxoglutarate + Putrescine => 4-Aminobutanal + L-glutamate  (cytosol)
   Genes: SEEN953_RS27170 or WP_000581214.1
   MetaNetX MNXR32288

22. Arginine racemase
   L-arginine <=> D-arginine  (cytosol)
   Genes: SEEN953_RS46365 or SEEN953_RS39590

23. Arginine succinyltransferase, EC 2.3.1.109
   L-arginine + Succinyl-CoA => CoA + H+ + N2-Succinyl-L-arginine  (cytosol)
   Genes: WP_001263889.1 or SEEN953_RS37485
   MetaNetX MNXR879

24. Succinylarginine dihydrolase, EC 2.6.1.69
   2 H2O + 2 H+ + N2-Succinyl-L-arginine => CO2 + 2 Ammonium + N2-Succinyl-L-ornithine  (cytosol)
   Genes: (WP_000123931.1 or SEEN953_RS37495) or (SEEN953_RS33160 or WP_000410844.1)
   MetaNetX MNXR84149

25. Succinylornithine transaminase, EC 2.6.1.81
   2-Oxoglutarate + N2-Succinyl-L-ornithine => L-glutamate + N2-Succinyl-L-glutamate 5-semialdehyde  (cytosol)
   Genes: SEEN953_RS37480
   MetaNetX MNXR32423

26. Succinylglutamic semialdehyde dehydrogenase, EC 1.2.1.71
   H2O + NAD+ + N2-Succinyl-L-glutamate 5-semialdehyde => 2 H+ + NADH + N2-Succinyl-L-glutamate  (cytosol)
   Genes: SEEN953_RS37490
   MetaNetX MNXR4831

27. Succinylglutamate desuccinylase, EC 3.5.1.96
   H2O + N2-Succinyl-L-glutamate => L-glutamate + Succinate  (cytosol)
   Genes: (SEEN953_RS37500 or WP_000368462.1) or (SEEN953_RS37500 or WP_000368462.1)
   MetaNetX MNXR32394

28. Carbamate kinase, EC 2.7.2.2
   ATP + CO2 + Ammonium <=> ADP + Carbamoyl phosphate + 2 H+  (cytosol)
   Genes: SEEN953_RS33165 or WP_000855343.1 or WP_000428751.1 or SEEN953_RS32070
   MetaNetX MNXR81878

29. N-acetylornithine carbamoyltransferase, EC 2.1.3.9
   N(2)-acetyl-L-ornithine + Carbamoyl phosphate => N-Acetyl-L-citrulline + phosphate  (cytosol)
   Genes: SEEN953_RS26235 or WP_000098653.1 or WP_000593035.1 or WP_000087326.1 or WP_000083414.1 or WP_000784292.1 or SEEN953_RS36130
   MetaNetX MNXR8742

30. Creatinine iminohydrolase
   creatinine + H2O + H+ <=> N-Methylhydantoin + Ammonium  (cytosol)
   Genes: SEEN953_RS41820 or WP_001176284.1

31. Diamine oxidase
   1,5-Diaminopentane + H2O + O2 => 5-Aminopentanal + Hydrogen peroxide + Ammonium  (cytosol)
   Genes: WP_001094307.1

32. L-Erythro-4-Hydroxyglutamate:2-Oxoglutarate Aminotransferase, EC 2.6.1.1
   2-Oxoglutarate + erythro-4-hydroxy-L-glutamate(1-) => 4-hydroxy-2-oxoglutarate(2-) + L-glutamate  (cytosol)
   Genes: SEEN953_RS44685 or WP_000462653.1
   MetaNetX MNXR33771

33. 2-dehydro-3-deoxy-phosphogluconate aldolase, EC 4.1.2.14
   4-hydroxy-2-oxoglutarate(2-) <=> glyoxylate + Pyruvate  (cytosol)
   Genes: (SEEN953_RS44430 and (SEEN953_RS33250 or SEEN953_RS46055 or SEEN953_RS44430)) or (SEEN953_RS33250 or SEEN953_RS46055 or SEEN953_RS44430)
   MetaNetX MNXR1487

34. gamma-glutamyl-gamma aminobutyric acid dehydrogenase, EC 1.2.1.-
   gamma-glutamyl-gamma-butyraldehyde + H2O + NADP+ <=> gamma-glutamyl-gamma aminobutyric acid + 2 H+ + NADPH  (cytosol)
   Genes: SEEN953_RS28525 or WP_001289143.1 or WP_000799940.1
   MetaNetX MNXR2598

35. Gamma-glutamyl-gamma aminobutyric acid dehydrogenase, NAD, EC 1.2.1.-
   gamma-glutamyl-gamma-butyraldehyde + H2O + NAD+ <=> gamma-glutamyl-gamma aminobutyric acid + 2 H+ + NADH  (cytosol)
   Genes: WP_001289143.1 or WP_000799940.1 or SEEN953_RS28525
   MetaNetX MNXR85589

36. S-Adenosyl-L-methionine:[myelin-basic-protein]-arginine N-omega methyltransferase
   S-Adenosyl-L-methionine + [Myeline basic protein] L-arginine <=> S-Adenosyl-L-homocysteine + H+ + [Myeline basic protein] N(omega)-methyl-L-arginine  (cytosol)
   Genes: WP_000095975.1

37. N-Methylputrescine Hydrolase
   H2O + N-methylputrescinium(2+) + O2 => 4-Methylaminobutanal + Hydrogen peroxide + Ammonium  (cytosol)
   Genes: WP_001094307.1

38. methylthioadenosine nucleosidase, EC 3.2.2.16
   5-Methylthioadenosine + H2O => 5-Methylthio-D-ribose + Adenine  (cytosol)
   Genes: SEEN953_RS44945 and SEEN953_RS44945
   MetaNetX MNXR3638

39. L-ProlineNADP+ 5-oxidoreductase, EC 1.5.1.2
   NADP+ + L-proline <=> 1-Pyrroline-5-carboxylate + 2 H+ + NADPH  (cytosol)
   Genes: SEEN953_RS31345 or WP_000412191.1
   MetaNetX MNXR7299

40. L-ProlineNAD+ 5-Oxidoreductase, EC 1.5.1.2, 1.5.99.8
   NAD+ + L-proline => 1-Pyrroline-5-carboxylate + 2 H+ + NADH  (cytosol)
   Genes: WP_000412191.1 or SEEN953_RS31345
   Rhea 14108; KEGG R01248; MetaNetX MNXR102303

41. Proline Dehydrogenase, EC 1.5.-.-, 1.5.99.8
   FAD + L-proline => 1-Pyrroline-5-carboxylate + FADH2 + H+  (cytosol)
   Genes: SEEN953_RS38880
   KEGG R10507; MetaNetX MNXR103187

42. Proline dehydrogenase (trans-4-Hydroxy-L-proline), EC 1.5.99.8
   trans-4-hydroxy-L-proline + FAD <=> L-1-Pyrroline-3-hydroxy-5-carboxylate + FADH2 + H+  (cytosol)
   Genes: SEEN953_RS38880
   MetaNetX MNXR85051

43. Glutathionylspermidine amidase, EC 3.5.1.78
   Glutathionylspermidine + H2O => Reduced glutathione + Spermidine  (cytosol)
   Genes: SEEN953_RS26555
   MetaNetX MNXR2822

44. Glutathionylspermidine synthetase, EC 6.3.1.8
   ATP + Reduced glutathione + Spermidine => ADP + Glutathionylspermidine + H+ + phosphate  (cytosol)
   Genes: SEEN953_RS26555
   MetaNetX MNXR2823

45. Spermidine acetyltransferase, EC 2.3.1.57
   Acetyl-CoA + Spermidine => N(1)-acetylspermidinium(2+) + CoA + H+  (cytosol)
   Genes: SEEN953_RS40795 or WP_000199997.1
   MetaNetX MNXR104491

46. Spermidine acetyltransferase (N8), EC 2.3.1.57, 2.6.1.29
   Acetyl-CoA + Spermidine => CoA + H+ + N(8)-acetylspermidinium(2+)  (cytosol)
   Genes: SEEN953_RS40795 or WP_000199997.1
   MetaNetX MNXR104492